One subsystem of AGORA2 Klebsiella oxytoca 11492 1, a genome-scale metabolic model of Klebsiella oxytoca 11492 1, version 2.01: 7 reactions and 8 genes.
Reactions are grouped by the subsystem they have in other AGORA2 strains.

reaction | equation | compartment | EC | gene rule | PMID
N-acetylglutamate synthase | Acetyl-CoA + L-glutamate → N-acetyl-L-glutamate(2-) + Coenzyme A + proton | cytoplasm | 2.3.1.1 | 1134455.3.5343_1.peg | -
Acetylornithine deacetylase, reversible | N(2)-acetyl-L-ornithine + Water ⇌ Acetate + Ornithine | cytoplasm | 3.5.1.14, 3.5.1.16 | 1134455.3.2440_10.peg or 1134455.3.468_14.peg or 1134455.3.5528_8.peg | -
ornithine carbamoyltransferase | Carbamoyl phosphate + Ornithine ⇌ L-citrulline + proton + hydrogenphosphate | cytoplasm | 2.1.3.3 | 1134455.3.3453_21.peg | -
Ornithine Decarboxylase | proton + Ornithine → Carbon dioxide + Putrescine | cytoplasm | 4.1.1.17 | O3W_RS0105990 | -
Spermidine Synthase | S-Adenosylmethioninamine + Putrescine → 5-Methylthioadenosine + proton + Spermidine | cytoplasm | 2.5.1.16 | O3W_RS0101805 | -
N-acetyl-g-glutamyl-phosphate reductase | 2-acetamido-5-oxopentanoate + Nicotinamide adenine dinucleotide phosphate + hydrogenphosphate ⇌ N-acetyl-L-gamma-glutamyl phosphate(3-) + proton + Nicotinamide adenine dinucleotide phosphate - reduced | cytoplasm | 1.2.1.38 | 1134455.3.4804_5.peg | -
L-Glutamate 5-Semialdehyde Dehydratase (Spontaneous) | L-Glutamate 5-semialdehyde → 1-Pyrroline-5-carboxylate + Water + proton | cytoplasm | - | - | -

Subsystem: Urea cycle